Organism: Homo sapiens
Category: Metabolic

Summary
A triglyceride (TG, triacylglycerol, TAG, or triacylglyceride) is an ester derived from glycerol and three fatty acids. Triglycerides are the main constituents of body fat in humans and other animals, as well as vegetable fat. They are also present in the blood to enable the bidirectional transference of adipose fat and blood glucose from the liver, and are a major component of human skin oils. (Wikipedia) De novo biosynthesis of triglycerides is also known as the phosphatidic acid pathway, and it is mainly associated with the liver and adipose tissue. All membrane-localized enzymes are coloured dark green in the image. First, dihydroxyacetone phosphate (or glycerone phosphate) from glycolysis is used by the cytosolic enzyme glycerol-3-phosphate dehydrogenase [NAD(+)] to synthesize sn-glycerol 3-phosphate. Second, the mitochondrial outer membrane enzyme glycerol-3-phosphate acyltransferase esterifies an acyl-group to the sn-1 position of sn-glycerol 3-phosphate to form 1-acyl-sn-glycerol 3-phosphate (lysophosphatidic acid or LPA). The next three steps are localized to the endoplasmic reticulum membrane. The enzyme 1-acyl-sn-glycerol-3-phosphate acyltransferase converts LPA into phosphatidic acid (1,2-diacyl-sn-glycerol 3-phosphate) by esterifying an acyl-group to the sn-2 position of the glycerol backbone. Next, magnesium-dependent phosphatidate phosphatase catalyzes the conversion of phosphatidic acid into diacylglycerol. Last, the enzyme diacylglycerol O-acyltransferase synthesizes triacylglycerol from diacylglycerol and a fatty acyl-CoA.

Steps
1. NADH + Dihydroxyacetone phosphate + Hydrogen Ion => NAD + Glycerol 3-phosphate; catalyst: Glycerol-3-phosphate dehydrogenase [NAD(+)], cytoplasmic (GPD1)
2. Glycerol 3-phosphate + Erucoyl-CoA => Coenzyme A + LPA(22:1(13Z)/0:0); catalyst: Glycerol-3-phosphate acyltransferase 1, mitochondrial (GPAM)
3. LPA(22:1(13Z)/0:0) + Stearidonoyl-CoA => Coenzyme A + PA(22:1(13Z)/18:4(6Z,9Z,12Z,15Z)); catalyst: 1-acyl-sn-glycerol-3-phosphate acyltransferase alpha (AGPAT1)
4. Water + PA(22:1(13Z)/18:4(6Z,9Z,12Z,15Z)) => Phosphate + DG(22:1(13Z)/18:4(6Z,9Z,12Z,15Z)/0:0); catalyst: Phosphatidate phosphatase LPIN1 (LPIN1)
5. Dihomo-gamma-Linolenoyl-CoA + DG(22:1(13Z)/18:4(6Z,9Z,12Z,15Z)/0:0) => Coenzyme A + TG(22:1(13Z)/18:4(6Z,9Z,12Z,15Z)/20:3(8Z,11Z,14Z)); catalyst: Diacylglycerol O-acyltransferase 1 (DGAT1)

Linked pathways
Glycolysis via Dihydroxyacetone phosphate

Proteins
Glycerol-3-phosphate acyltransferase 1, mitochondrial (GPAM, Q9HCL2); Glycerol-3-phosphate dehydrogenase [NAD(+)], cytoplasmic (GPD1, P21695); 1-acyl-sn-glycerol-3-phosphate acyltransferase alpha (AGPAT1, Q99943); Diacylglycerol O-acyltransferase 1 (DGAT1, O75907); Phosphatidate phosphatase LPIN1 (LPIN1, Q14693)

Metabolites
Coenzyme A; DG(22:1(13Z)/18:4(6Z,9Z,12Z,15Z)/0:0); Dihomo-gamma-Linolenoyl-CoA; Dihydroxyacetone phosphate; Erucoyl-CoA; Glycerol 3-phosphate; Hydrogen Ion; LPA(22:1(13Z)/0:0); NAD; NADH; PA(22:1(13Z)/18:4(6Z,9Z,12Z,15Z)); Phosphate; Stearidonoyl-CoA; TG(22:1(13Z)/18:4(6Z,9Z,12Z,15Z)/20:3(8Z,11Z,14Z)); Water

References
PMID 18238778, PMID 21873652, PMID 16214399, PMID 8944226, PMID 24549054, PMID 7772607, PMID 14702039, PMID 17974005

Pathway: De Novo Triacylglycerol Biosynthesis TG(22:1(13Z)/18:4(6Z,9Z,12Z,15Z)/20:3(8Z,11Z,14Z)) (SMP0036850, PW037752)